Glycerolipid metabolism in an organism or community that the file does not name
Subsystem of Mpul_harm (saranicolesousa/S4WC), a genome-scale metabolic model of an organism or community that the file does not name. It holds 9 reactions and 14 genes.
The model file names no subsystems; reactions are grouped by the subsystem or pathway that their identifiers have in BiGG, VMH, KEGG or MetaCyc, so a group may be only a fragment of its pathway.

1. glycerol:NADP+ 2-oxidoreductase (glycerone-forming) (1.1.1.156) (UF00060_C)
   dihydroxyacetone + H+ + NADPH(4-) => glycerol + NADP(3-)  (cytosol)
   Genes: QBM90075.1 or QBM90074.1 or QBM88958.1

2. ATP:glycerol 3-phosphotransferase (2.7.1.30) (UF01328_C)
   ATP(4-) + glycerol => ADP(3-) + sn-glycerol 3-phosphate(2-) + H+  (cytosol)
   Genes: QBM88691.1

3. acyl-CoA:sn-glycerol-3-phosphate 1-O-acyltransferase (2.3.1.15) (UF00874_C)
   acyl-CoA + sn-glycerol 3-phosphate(2-) + 2 H+ => 1-acyl-sn-glycerol 3-phosphate + coenzyme A(4-)  (cytosol)
   Genes: QBM87649.1 or QBM86190.1

4. acyl-CoA:1-acyl-sn-glycerol-3-phosphate 2-O-acyltransferase (2.3.1.51) (UF01036_C)
   1-acyl-sn-glycerol 3-phosphate + acyl-CoA => coenzyme A(4-) + 2 H+ + phosphatidate  (cytosol)
   Genes: QBM89033.1

5. glycerol:NADP+ oxidoreductase (1.1.1.2|1.1.1.21|1.1.1.72|1.1.1.372) (UF00076_C)
   D-glyceraldehyde + H+ + NADPH(4-) => glycerol + NADP(3-)  (cytosol)
   Genes: QBM88207.1 or QBM85731.1 or QBM86305.1

6. D-Glyceraldehyde:NAD+ oxidoreductase (1.2.1.3) (UF00491_C)
   D-glyceraldehyde + H2O + NAD(1-) => D-glycerate + 2 H+ + NADH(2-)  (cytosol)
   Genes: QBM88029.1

7. acyl-CoA:2-acylglycerol O-acyltransferase (2.3.1.22) (UF00970_C)
   acyl-CoA + 2-monoglyceride + 2 H+ => 1,2-diacyl-sn-glycerol + coenzyme A(4-)  (cytosol)
   Genes: QBM87349.1

8. ATP:glycerone phosphotransferase (2.7.1.29) (UF01325_C)
   ATP(4-) + dihydroxyacetone => ADP(3-) + glycerone phosphate + H+  (cytosol)
   Genes: QBM86635.1

9. 1-acylglycerol acylhydrolase (3.1.1.23) (UF01524_C)
   1-acylglycerol + H2O => fatty acid + glycerol  (cytosol)
   Genes: QBM86860.1